# Cardiolipin Biosynthesis CL(i-14:0/18:2(9Z,11Z)/18:2(9Z,11Z)/25:0) (SMP0242243, PW243995)

Organism: Homo sapiens
Category: Metabolite Pathway / Metabolic

## Description
Cardiolipin (CL) is an important component of the inner mitochondrial membrane where it constitutes about 20% of the total lipid composition. It is essential for the optimal function of numerous enzymes that are involved in mitochondrial energy metabolism (Wikipedia). Cardiolipin biosynthesis occurs mainly in the mitochondria, but there also exists an alternative synthesis route for CDP-diacylglycerol that takes place in the endoplasmic reticulum. This second route may supplement this pathway. All membrane-localized enzymes are coloured dark green in the image. First, dihydroxyacetone phosphate (or glycerone phosphate) from glycolysis is used by the cytosolic enzyme glycerol-3-phosphate dehydrogenase [NAD(+)] to synthesize sn-glycerol 3-phosphate. Second, the mitochondrial outer membrane enzyme glycerol-3-phosphate acyltransferase esterifies an acyl-group to the sn-1 position of sn-glycerol 3-phosphate to form 1-acyl-sn-glycerol 3-phosphate (lysophosphatidic acid or LPA). Third, the enzyme 1-acyl-sn-glycerol-3-phosphate acyltransferase converts LPA into phosphatidic acid (PA or 1,2-diacyl-sn-glycerol 3-phosphate) by esterifying an acyl-group to the sn-2 position of the glycerol backbone. PA is then transferred to the inner mitochondrial membrane to continue cardiolipin synthesis. Fourth, magnesium-dependent phosphatidate cytidylyltransferase catalyzes the conversion of PA into CDP-diacylglycerol. Fifth, CDP-diacylglycerol--glycerol-3-phosphate 3-phosphatidyltransferase synthesizes phosphatidylglycerophosphate (PGP). Sixth, phosphatidylglycerophosphatase and protein-tyrosine phosphatase dephosphorylates PGP to form phosphatidylglycerol (PG). Last, cardiolipin synthase catalyzes the synthesis of cardiolipin by transferring a phosphatidyl group from a second CDP-diacylglycerol to PG. It requires a divalent metal cation cofactor.

## Reactions among these elements
1. Dihydroxyacetone phosphate + NADH => Glycerol 3-phosphate + NAD; catalyst: Glycerol-3-phosphate dehydrogenase [NAD(+)], cytoplasmic (GPD1)
2. Isotetradecanoyl-CoA + Glycerol 3-phosphate => Coenzyme A + LysoPA(i-14:0/0:0); catalyst: Glycerol-3-phosphate acyltransferase (GPAM)

## Proteins
Glycerol-3-phosphate dehydrogenase [NAD(+)], cytoplasmic (GPD1, P21695); 1-Acyl-sn-glycerol-3-phosphate acyltransferase epsilon (AGPAT5, Q9NUQ2); Phosphatidate cytidylyltransferase 2 (CDS2, O95674); CDP-diacylglycerol--glycerol-3-phosphate 3-phosphatidyltransferase, mitochondrial (PGS1, Q32NB8); Phosphatidylglycerophosphatase and protein-tyrosine phosphatase 1 (PTPMT1, Q8WUK0); Cardiolipin synthase (CRLS1, Q9UJA2); Glycerol-3-phosphate acyltransferase

## Genes in the diagram
GPAM

## Metabolites
(9Z,11Z)-Octadecadienoyl-CoA; CDP-DG(i-14:0/18:2(9Z,11Z)); Coenzyme A; Cytidine monophosphate; Cytidine triphosphate; Dihydroxyacetone phosphate; Glycerol 3-phosphate; Hydrogen Ion; Isotetradecanoyl-CoA; LysoPA(i-14:0/0:0); NAD; NADH; PG(16:0/16:0); Phosphate; Pyrophosphate; Water

## References
PMID 16678169, PMID 21173190, PMID 22409430, PMID 16460752, PMID 24549054, PMID 7772607, PMID 14702039, PMID 17974005